Phosphatidylcholine Biosynthesis PC(20:3(8Z,11Z,14Z)/18:4(6Z,9Z,12Z,15Z)) (PW151929)

Organism: Bos taurus
Category: Metabolic
Propagated by homology from PW015561

Description
Phosphatidylcholines (PC) are a class of phospholipids that incorporate a phosphocholine headgroup into a diacylglycerol backbone. They are the most abundant phospholipid in eukaryotic cell membranes and has both structural and signalling roles. In eukaryotes, there exist two phosphatidylcholine biosynthesis pathways: the Kennedy pathway and the methylation pathway. The Kennedy pathway begins with the direct phosphorylation of free choline into phosphocholine followed by conversion into CDP-choline and subsequently phosphatidylcholine. It is the major synthesis route in animals. The methylation pathway involves the 3 successive methylations of phosphatidylethanolamine to form phosphatidylcholine. The first reaction of the Kennedy pathway involves the cytosol-localized enzyme choline/ethanolamine kinase catalyzing the conversion of choline into phosphocholine. Second, choline-phosphate cytidylyltransferase, localized to the endoplasmic reticulum membrane, catalyzes the conversion of phosphocholine to CDP-choline. Last, choline/ethanolaminephosphotransferase catalyzes phosphatidylcholine biosynthesis from CDP-choline. It requires either magnesium or manganese ions as cofactors. A parallel Kennedy pathway forms phosphatidylethanolamine from ethanolamine - the only difference being a different enzyme, ethanolamine-phosphate cytidylyltransferase, catalyzing the second step. Phosphatidylethanolamine is also synthesized from phosphatidylserine in the mitochondrial membrane by phosphatidylserine decarboxylase. Phosphatidylethanolamine funnels into the methylation pathway in which phosphatidylethanolamine N-methyltransferase (PEMT) then catalyzes three sequential N-methylation steps to convert phosphatidylethanolamine to phosphatidylcholine. PEMT uses S-adenosyl-L-methionine as a methyl donor.

Proteins
Ethanolamine-phosphate cytidylyltransferase (PCYT2, Q5EA75); Phosphatidylethanolamine N-methyltransferase (PEMT, Q7YRH6); Choline-phosphate cytidylyltransferase; Choline/ethanolamine kinase; Choline/EthanolaminePhosphoTransferase

Genes in the diagram
CHKA, CHPT1

Metabolites
Adenosine diphosphate; Adenosine triphosphate; Carbon dioxide; CDP-Choline; CDP-ethanolamine; Choline; Cytidine monophosphate; Cytidine triphosphate; DG(20:3(8Z,11Z,14Z)/18:4(6Z,9Z,12Z,15Z)/0:0); Ethanolamine; Hydrogen Ion; O-Phosphoethanolamine; PC(20:3(8Z,11Z,14Z)/18:4(6Z,9Z,12Z,15Z)); PE(20:3(8Z,11Z,14Z)/18:4(6Z,9Z,12Z,15Z)); PE-NMe(20:3(8Z,11Z,14Z)/18:4(6Z,9Z,12Z,15Z)); PE-NMe2(20:3(8Z,11Z,14Z)/18:4(6Z,9Z,12Z,15Z)); Phosphorylcholine; PS(20:3(8Z,11Z,14Z)/18:4(6Z,9Z,12Z,15Z)); Pyrophosphate; S-Adenosylhomocysteine; S-Adenosylmethionine

Reactions among these elements
1. Ethanolamine + Adenosine triphosphate => O-Phosphoethanolamine + Adenosine diphosphate + Hydrogen Ion; enzyme: Choline/ethanolamine kinase
2. Cytidine triphosphate + O-Phosphoethanolamine => Pyrophosphate + CDP-ethanolamine; enzyme: Ethanolamine-phosphate cytidylyltransferase (PCYT2)
3. CDP-ethanolamine + DG(20:3(8Z,11Z,14Z)/18:4(6Z,9Z,12Z,15Z)/0:0) => Cytidine monophosphate + PE(20:3(8Z,11Z,14Z)/18:4(6Z,9Z,12Z,15Z)); enzyme: Choline/ethanolaminephosphotransferase
4. S-Adenosylmethionine + PE(20:3(8Z,11Z,14Z)/18:4(6Z,9Z,12Z,15Z)) => S-Adenosylhomocysteine + PE-NMe(20:3(8Z,11Z,14Z)/18:4(6Z,9Z,12Z,15Z)); enzyme: Phosphatidylethanolamine N-methyltransferase
5. PE-NMe(20:3(8Z,11Z,14Z)/18:4(6Z,9Z,12Z,15Z)) + S-Adenosylmethionine => PE-NMe2(20:3(8Z,11Z,14Z)/18:4(6Z,9Z,12Z,15Z)) + S-Adenosylhomocysteine; enzyme: Phosphatidylethanolamine N-methyltransferase
6. S-Adenosylmethionine + PE-NMe2(20:3(8Z,11Z,14Z)/18:4(6Z,9Z,12Z,15Z)) => S-Adenosylhomocysteine + PC(20:3(8Z,11Z,14Z)/18:4(6Z,9Z,12Z,15Z)); enzyme: Phosphatidylethanolamine N-methyltransferase
7. Choline + Adenosine triphosphate => Phosphorylcholine + Adenosine diphosphate; enzyme: Choline/ethanolamine kinase
8. Phosphorylcholine + Cytidine triphosphate + Hydrogen Ion => CDP-Choline + Pyrophosphate; enzyme: Choline-phosphate cytidylyltransferase (PCYT2)
9. CDP-Choline + DG(20:3(8Z,11Z,14Z)/18:4(6Z,9Z,12Z,15Z)/0:0) => Cytidine monophosphate + Hydrogen Ion + PC(20:3(8Z,11Z,14Z)/18:4(6Z,9Z,12Z,15Z)); enzyme: Choline/ethanolaminephosphotransferase
10. Phosphorylcholine => CDP-Choline; enzyme: Choline-phosphate cytidylyltransferase A (PCYT2)
11. PS(20:3(8Z,11Z,14Z)/18:4(6Z,9Z,12Z,15Z)) => PE(20:3(8Z,11Z,14Z)/18:4(6Z,9Z,12Z,15Z)) + Carbon dioxide; enzyme: Phosphatidylserine decarboxylase